AGORA2 Streptococcus mutans 15VF2: Butanoate metabolism
Organism: Streptococcus mutans 15VF2
5 reactions and 9 genes.

- (S)-2-Acetolactate + H+ => (R)-Acetoin + CO2 in the cytosol. acetolactate decarboxylase (EC 4.1.1.5), encoded by SMU40_RS07310 or WP_002276680.1.
- (R)-Acetoin + CoA + NAD+ <=> Acetaldehyde + Acetyl-CoA + H+ + NADH in the cytosol. acetoin dehydrogenase complex (EC 2.3.1.190), encoded by SMU40_RS0109550 and SMU40_RS0109565 and SMU40_RS08375 and SMU40_RS08370.
- R R 2 3 Butanediol + NAD+ <=> (R)-Acetoin + H+ + NADH in the cytosol. R R butanediol dehydrogenase (EC 1.1.1.4), encoded by SMU40_RS00215.
- crotonoyl-CoA(4-) + H+ + NADH <=> Butanoyl-CoA + NAD+ in the cytosol. acyl-CoA dehydrogenase (butanoyl-CoA) (EC 1.3.8.1), encoded by SMU40_RS08595.
- H2O + NAD+ + Succinic semialdehyde <=> 2 H+ + NADH + Succinate in the cytosol. succinate-semialdehyde dehydrogenase (NAD), reversible (EC 1.2.1.16, 1.2.1.24), encoded by SMU40_RS02505.